Synthesis and degradation of ketone bodies in Yarrowia lipolytica
Subsystem of Genome-scale model of Yarrowia lipolytica W29 (yhong075-sketch/iyali26_gem), a genome-scale metabolic model of Yarrowia lipolytica. It holds 5 reactions and 3 genes.

- H2O + acetyl-CoA + acetoacetyl-CoA -> CoA + 3-hydroxy-3-methylglutaryl-CoA in the cytoplasm. hydroxymethylglutaryl CoA synthase (EC 2.3.3.10), encoded by YALI1_F38116g [YALI1F38116g]. Rhea 10188, 10189; KEGG R01978; MetaNetX MNXR145223.
- NAD + (R)-3-Hydroxybutanoate <-> NADH + acetoacetate in the cytoplasm. (R)-3-Hydroxybutanoate:NAD+ oxidoreductase (EC 1.1.1.30), no gene assigned. Rhea 20521, 20522; KEGG R01361; MetaNetX MNXR96232.
- H2O + acetyl-CoA + acetoacetyl-CoA -> CoA + 3-hydroxy-3-methylglutaryl-CoA in the mitochondria. hydroxymethylglutaryl CoA synthase (EC 2.3.3.10), encoded by YALI1_F38116g [YALI1F38116g]. Rhea 10188, 10189; KEGG R01978; MetaNetX MNXR145223.
- 3-hydroxy-3-methylglutaryl-CoA -> acetyl-CoA + acetoacetate + H+_p+1 in the mitochondria. hydroxymethylglutaryl-CoA lyase (EC 4.1.3.4), encoded by YALI1_B29483g [YALI1B29483g]. Rhea 24404, 24405; KEGG R01360; MetaNetX MNXR145225.
- succinyl-CoA + acetoacetate + H+_p+1 <-> acetoacetyl-CoA + succinate in the mitochondria. succinyl-CoA:acetoacetate CoA-transferase (EC 2.8.3.5), encoded by YALI1_F34029g [YALI1F34029g]. Rhea 25480, 25481; KEGG R00410; MetaNetX MNXR188565.